Cofactor and Prosthetic Group Metabolism in an organism or community that the file does not name
Subsystem of SRR9206137.asm1 (Gibbons-Lab/2021_microbiome_course_data), a genome-scale metabolic model of an organism or community that the file does not name. It holds 23 reactions and 27 genes.
The model file names no subsystems; reactions are grouped by the subsystem or pathway that their identifiers have in BiGG, VMH, KEGG or MetaCyc, so a group may be only a fragment of its pathway.

1. Alkaline phosphatase (Dihydroneopterin) (AKP1_2)
   2-Amino-4-hydroxy-6-(erythro-1,2,3-trihydroxypropyl)dihydropteridine triphosphate + 3 H2O -> Dihydroneopterin + 2 H+ + 3 Phosphate  (cytosol)
   Genes: k141_62_12

2. GTP cyclohydrolase II (GTPCII_1)
   GTP + 3 H2O -> 2 5 Diamino 6 hydroxy 4 5 phosphoribosylamino pyrimidine + Formate + 2 H+ + Diphosphate  (cytosol)
   Genes: k141_143_30

3. ATP:GTP 3'-diphosphotransferase (GTPDPK_1), EC 2.7.6.5
   ATP + GTP -> AMP + Guanosine 3'-diphosphate 5'-triphosphate + H+  (cytosol)
   Genes: k141_90_9

4. 6-hydroxymethyl-dihydropterin pyrophosphokinase (HPPK2_1)
   6-hydroxymethyl dihydropterin + ATP -> 6-hydroxymethyl-dihydropterin pyrophosphate + AMP + H+  (cytosol)
   Genes: k141_47_100

5. Lipoate-ATP adenylate transferase (LIPATPT_2)
   ATP + H+ + Lipoate -> Lipoyl-AMP + Diphosphate  (cytosol)
   Genes: k141_73_26

6. Mevalonate kinase (atp) (MEVK1_1)
   ATP + R Mevalonate -> R 5 Phosphomevalonate + ADP + H+  (cytosol)
   Genes: k141_18_57

7. Nicotinamide ribonucleotide phosphohydrolase (NMNHYD_1)
   H2O + NMN -> Phosphate + N Ribosylnicotinamide  (cytosol)
   Genes: k141_23_32

8. Purine-nucleoside phosphorylase (PNP_1)
   Phosphate + N Ribosylnicotinamide <-> Nicotinamide + Alpha-D-Ribose 1-phosphate + H+  (cytosol)
   Genes: k141_92_22

9. Nucleotide phosphatase (NP1_1)
   Nicotinate D-ribonucleoside + Phosphate <-> Nicotinate + Alpha-D-Ribose 1-phosphate + H+  (cytosol)
   Genes: k141_92_22

10. Pantothenate synthase (PANTS_1)
   Beta-Alanine + ATP + (R)-Pantoate -> AMP + (R)-Pantothenate + Diphosphate + H+  (cytosol)
   Genes: k141_150_33

11. Phosphopantothenate-cysteine ligase (PPNCL2_1)
   D-4'-Phosphopantothenate + CTP + L-Cysteine -> N-((R)-4-Phosphopantothenoyl)-L-cysteine + CMP + Diphosphate + H+  (cytosol)
   Genes: k141_65_6

12. Pyridoxal kinase (PYDXK_1)
   ATP + Pyridoxal -> ADP + Pyridoxal 5'-phosphate + H+  (cytosol)
   Genes: k141_105_99

13. Riboflavin kinase (RBFK_1)
   ATP + Riboflavin C17H20N4O6 -> ADP + FMN C17H19N4O9P + H+  (cytosol)
   Genes: k141_117_26

14. FMN adenylyltransferase (FMNAT_1)
   ATP + FMN C17H19N4O9P + H+ -> FAD + Diphosphate  (cytosol)
   Genes: k141_117_26

15. Riboflavin synthase (RBFSa_1)
   4-(1-D-Ribitylamino)-5-aminouracil + 3,4-dihydroxy-2-butanone 4-phosphate -> 6,7-Dimethyl-8-(1-D-ribityl)lumazine + 2 H2O + Phosphate  (cytosol)
   Genes: k141_150_12

16. Staphyloferrin A Mediated Iron Acquisition (SMIA1)
   Fe2+ + Staphyloferrin A <-> Iron bound extracellular staphyloferrin A  (extracellular space)
   Genes: k141_22_5

17. Staphyloferrin B Mediated Iron Acquisition (SMIB1)
   Fe2+ + Staphyloferrin B <-> Iron bound extracellular staphyloferrin B  (extracellular space)
   Genes: k141_22_5

18. Superoxide dismutase (SPODM_1)
   2 Superoxide anion + 2 H+ -> Hydrogen peroxide + O2  (cytosol)
   Genes: k141_151_6

19. Hydrogen peroxide reductase (thioredoxin) (THIORDXi), EC 1.11.1.15, 1.11.1.16
   Hydrogen peroxide + Reduced thioredoxin -> 2 H2O + Oxidized thioredoxin  (cytosol)
   Genes: k141_25_82 or k141_30_172 or k141_35_72 or k141_42_19 or k141_57_20 or k141_87_14 or (k141_139_28 and k141_35_72) or (k141_139_28 and k141_57_20) or (k141_25_82 and k141_42_19) or (k141_25_82 and k141_87_14) or (k141_42_19 and k141_57_20) or (k141_25_81 and k141_25_82 and k141_35_72) or (k141_25_82 and k141_42_19 and k141_57_20)

20. Thiamine diphosphokinase (TMDPK_1)
   ATP + Thiamin -> AMP + Thiamine diphosphate + H+  (cytosol)

21. Glycine-cleavage complex (GCCa_1)
   GcvH N6-(lipoyl)lysine + Glycine + H+ -> CO2 + S-Aminomethyldihydrolipoylprotein (gcvH)  (cytosol)
   Genes: k141_23_56 and k141_29_83

22. Glycine cleavage complex (GCCb_1)
   S-Aminomethyldihydrolipoylprotein (gcvH) + 5,6,7,8-Tetrahydrofolate -> Dihydrolipolprotein (gcvH) + 5,10-Methylenetetrahydrofolate + Ammonium  (cytosol)
   Genes: k141_23_56 and k141_92_41

23. Glycine-cleavage complex (GCCc_1)
   Dihydrolipolprotein (gcvH) + NAD+ <-> GcvH N6-(lipoyl)lysine + H+ + NADH  (cytosol)
   Genes: k141_23_56 and k141_73_25

Genes: k141_62_12, k141_117_26, k141_23_56, k141_29_83, k141_92_41, k141_73_25, k141_143_30, k141_90_9, k141_47_100, k141_73_26, k141_18_57, k141_23_32, k141_92_22, k141_150_33, k141_65_6, k141_105_99, k141_150_12, k141_22_5, k141_151_6, k141_25_82, k141_30_172, k141_35_72, k141_42_19, k141_57_20, k141_87_14, k141_139_28, k141_25_81